Cardiolipin Biosynthesis CL(13:0/i-13:0/i-15:0/i-21:0) (SMP0271685)

Organism: Mus musculus
Category: Metabolite Pathway / Metabolic

Summary:
Cardiolipin (CL) is an important component of the inner mitochondrial membrane where it constitutes about 20% of the total lipid composition. It is essential for the optimal function of numerous enzymes that are involved in mitochondrial energy metabolism (Wikipedia). Cardiolipin biosynthesis occurs mainly in the mitochondria, but there also exists an alternative synthesis route for CDP-diacylglycerol that takes place in the endoplasmic reticulum. This second route may supplement this pathway. All membrane-localized enzymes are coloured dark green in the image. First, dihydroxyacetone phosphate (or glycerone phosphate) from glycolysis is used by the cytosolic enzyme glycerol-3-phosphate dehydrogenase [NAD(+)] to synthesize sn-glycerol 3-phosphate. Second, the mitochondrial outer membrane enzyme glycerol-3-phosphate acyltransferase esterifies an acyl-group to the sn-1 position of sn-glycerol 3-phosphate to form 1-acyl-sn-glycerol 3-phosphate (lysophosphatidic acid or LPA). Third, the enzyme 1-acyl-sn-glycerol-3-phosphate acyltransferase converts LPA into phosphatidic acid (PA or 1,2-diacyl-sn-glycerol 3-phosphate) by esterifying an acyl-group to the sn-2 position of the glycerol backbone. PA is then transferred to the inner mitochondrial membrane to continue cardiolipin synthesis. Fourth, magnesium-dependent phosphatidate cytidylyltransferase catalyzes the conversion of PA into CDP-diacylglycerol. Fifth, CDP-diacylglycerol--glycerol-3-phosphate 3-phosphatidyltransferase synthesizes phosphatidylglycerophosphate (PGP). Sixth, phosphatidylglycerophosphatase and protein-tyrosine phosphatase dephosphorylates PGP to form phosphatidylglycerol (PG). Last, cardiolipin synthase catalyzes the synthesis of cardiolipin by transferring a phosphatidyl group from a second CDP-diacylglycerol to PG. It requires a divalent metal cation cofactor.

Reactions among these elements:
1. Dihydroxyacetone phosphate + NADH => Glycerol 3-phosphate + NAD; enzyme: Glycerol-3-phosphate dehydrogenase [NAD(+)], cytoplasmic (Gpd1)

Proteins:
Glycerol-3-phosphate dehydrogenase [NAD(+)], cytoplasmic (Gpd1, P13707); Glycerol-3-phosphate dehydrogenase [NAD(+)], cytoplasmic (Gpd1, Q5DTS5); 1-Acyl-sn-glycerol-3-phosphate acyltransferase epsilon (Agpat5, Q9D1E8); 1-acyl-sn-glycerol-3-phosphate acyltransferase epsilon (Agpat5, Q8CGN6); Phosphatidate cytidylyltransferase 2 (Cds2, Q99L43); Phosphatidate cytidylyltransferase 2 (Cds2, Q6NSU1); CDP-diacylglycerol--glycerol-3-phosphate 3-phosphatidyltransferase, mitochondrial (Pgs1, Q8BHF7); CDP-diacylglycerol--glycerol-3-phosphate 3-phosphatidyltransferase, mitochondrial (Pgs1, Q8R4R7); Phosphatidylglycerophosphatase and protein-tyrosine phosphatase 1 (Ptpmt1, Q66GT5); Phosphatidylglycerophosphatase and protein-tyrosine phosphatase 1 (Ptpmt1, Q9D622); Glycerol-3-phosphate acyltransferase; Cardiolipin synthase

Genes in the diagram:
Gpam, Crls1

Metabolites:
CDP-DG(i-15:0/i-21:0); Coenzyme A; Cytidine monophosphate; Cytidine triphosphate; Dihydroxyacetone phosphate; Glycerol 3-phosphate; Hydrogen Ion; Isotridecanoyl-CoA; NAD; NADH; PG(16:0/16:0); Phosphate; Pyrophosphate; Tridecanoyl-CoA; Water

References:
PMID 3027100, PMID 3755721, PMID 3015943, PMID 1721057, PMID 16682971, PMID 16141072